Sphingomonas_sp__MAG_01__testmultiplegenomes_RAST_fbamodel_SEED_model (TheMEMOLab/SalmonMicrobialGenomeAtlas_SMGA): Terpenoid backbone biosynthesis
Organism: Sphingomonas sp.
10 reactions and 5 genes.
The model file names no subsystems; reactions are grouped by the subsystem or pathway that their identifiers have in BiGG, VMH, KEGG or MetaCyc, so a group may be only a fragment of its pathway.

1. 1-Deoxy-D-xylulose-5-phosphate isomeroreductase, EC 1.1.1.267
   NADP + 2-C-methyl-D-erythritol4-phosphate ⇌ NADPH + H+ + 1-deoxy-D-xylulose5-phosphate  (cytosol_0)
   Genes: Sphingomonas_sp._MAG_01__testmultiplegenomes.RAST.CDS.3377 or Sphingomonas_sp._MAG_01__testmultiplegenomes.RAST.CDS.551

2. 1-hydroxy-2-methyl-2-(E)-butenyl 4-diphosphate reductase (dmpp), EC 1.17.1.2
   NADH + H+ + 1-Hydroxy-2-methyl-2-butenyl 4-diphosphate → H2O + NAD + DMAPP  (cytosol_0)
   Genes: Sphingomonas_sp._MAG_01__testmultiplegenomes.RAST.CDS.1710

3. Dimethylallyl-diphosphate:isopentenyl-diphosphate, EC 2.5.1.1
   Isopentenyldiphosphate + DMAPP → PPi + H+ + Geranyldiphosphate  (cytosol_0)
   Genes: unknown gene

4. Geranyl-diphosphate:isopentenyl-diphosphate geranyltrans-transferase, EC 2.5.1.10
   Isopentenyldiphosphate + Geranyldiphosphate → PPi + H+ + Farnesyldiphosphate  (cytosol_0)
   Genes: Sphingomonas_sp._MAG_01__testmultiplegenomes.RAST.CDS.658

5. (2E,6E)-farnesyl-diphosphate:isopentenyl-diphosphate farnesyltranstransferase (adding 4 isopentenyl units), EC 2.5.1.30
   Farnesyldiphosphate + 4 Isopentenyldiphosphate → 4 H+ + all-trans-Heptaprenyl diphosphate + 4 PPi  (cytosol_0)
   Genes: unknown gene

6. CTP: 2-C-Methyl-D-erythritol 4-phosphate cytidylyltransferase, EC 2.7.7.60
   CTP + 2-C-methyl-D-erythritol4-phosphate → PPi + 4--cytidine5-diphospho-2-C-methyl-D-erythritol  (cytosol_0)
   Genes: Sphingomonas_sp._MAG_01__testmultiplegenomes.RAST.CDS.736

7. ATP 4 Cytidine 5 diphospho 2 C methyl D erythritol 2 phosphotransferase, EC 2.7.1.148
   ATP + 4--cytidine5-diphospho-2-C-methyl-D-erythritol → 2-phospho-4--cytidine5-diphospho-2-C-methyl-D-erythritol + H+ + ADP  (cytosol_0)
   Genes: unknown gene

8. 2 Phospho 4 cytidine 5 diphospho 2 C methyl D erythritol CMP lyase cyclizing, EC 4.6.1.12
   2-phospho-4--cytidine5-diphospho-2-C-methyl-D-erythritol ⇌ CMP + 2-C-methyl-D-erythritol2-4-cyclodiphosphate  (cytosol_0)
   Genes: Sphingomonas_sp._MAG_01__testmultiplegenomes.RAST.CDS.736

9. isopentenyl-diphosphate:NAD(P)+ oxidoreductase, EC 1.17.1.2
   NADPH + H+ + 1-Hydroxy-2-methyl-2-butenyl 4-diphosphate → H2O + NADP + Isopentenyldiphosphate  (cytosol_0)
   Genes: Sphingomonas_sp._MAG_01__testmultiplegenomes.RAST.CDS.1710

10. 2E 6E farnesyl diphosphate isopentenyl diphosphate cistransferase adding 8 isopentenyl units, EC 2.5.1.31
   trans,trans,cis-Geranylgeranyl diphosphate + 7 Isopentenyldiphosphate → Bactoprenyl diphosphate + 7 PPi + 7 H+  (cytosol_0)
   Genes: unknown gene